AGORA2 Shigella flexneri 2747 71: Histidine metabolism
Organism: Shigella flexneri 2747 71
13 reactions and 10 genes.

1. ATP phosphoribosyltransferase, EC 2.4.2.17
   ATP + 5-Phospho-alpha-D-ribose 1-diphosphate => Diphosphate + 1-(5-Phosphoribosyl)-ATP  (cytosol)
   Genes: 766157.3.2422_1.peg

2. phosphoribosyl-ATP pyrophosphatase, EC 3.6.1.31
   Water + 1-(5-Phosphoribosyl)-ATP => proton + Diphosphate + 1-(5-Phosphoribosyl)-AMP  (cytosol)
   Genes: 766157.3.2429_5_4.peg

3. phosphoribosyl-AMP cyclohydrolase, EC 3.5.4.19
   Water + 1-(5-Phosphoribosyl)-AMP => 1-(5-Phosphoribosyl)-5-[(5-phosphoribosylamino)methylideneamino]imidazole-4-carboxamide  (cytosol)
   Genes: 766157.3.2429_5_4.peg

4. 1-(5-phosphoribosyl)-5-[(5-phosphoribosylamino)methylideneamino)imidazole-4-carboxamide isomerase, EC 5.3.1.16
   1-(5-Phosphoribosyl)-5-[(5-phosphoribosylamino)methylideneamino]imidazole-4-carboxamide <=> 5-[(5-phospho-1-deoxyribulos-1-ylamino)methylideneamino]-1-(5-phosphoribosyl)imidazole-4-carboxamide  (cytosol)
   Genes: 766157.3.2427_6.peg

5. Imidazole-glycerol-3-phosphate synthase, EC 2.4.2.-
   L-glutamine + 5-[(5-phospho-1-deoxyribulos-1-ylamino)methylideneamino]-1-(5-phosphoribosyl)imidazole-4-carboxamide => 5-Amino-1-(5-Phospho-D-ribosyl)imidazole-4-carboxamide + D-erythro-1-(Imidazol-4-yl)glycerol 3-phosphate + L-glutamate + proton  (cytosol)
   Genes: 766157.3.2426_7.peg

6. imidazoleglycerol-phosphate dehydratase, EC 4.2.1.19
   D-erythro-1-(Imidazol-4-yl)glycerol 3-phosphate => Water + 3-(Imidazol-4-yl)-2-oxopropyl phosphate  (cytosol)
   Genes: 766157.3.2425_11_8.peg

7. Histidinol-phosphate aminotransferase (EC 2.6.1.9)
   2-Oxoglutarate + L-Histidinol phosphate <=> L-glutamate + 3-(Imidazol-4-yl)-2-oxopropyl phosphate  (cytosol)
   Genes: 766157.3.2424_9.peg

8. histidinol-phosphatase, EC 3.1.3.15
   Water + L-Histidinol phosphate => L-Histidinol + hydrogenphosphate  (cytosol)
   Genes: 766157.3.2425_11_8.peg

9. histidinol dehydrogenase, EC 1.1.1.23
   Water + L-Histidinol + 2 Nicotinamide adenine dinucleotide => 3 proton + L-histidine + 2 Nicotinamide adenine dinucleotide - reduced  (cytosol)
   Genes: 766157.3.2423_15.peg

10. L-histidinol:NAD+ oxidoreductase
   L-Histidinol + Nicotinamide adenine dinucleotide <=> proton + L-Histidinal + Nicotinamide adenine dinucleotide - reduced  (cytosol)
   Genes: SF274771_2477

11. L-histidinal:NAD+ oxidoreductase
   Water + L-Histidinal + Nicotinamide adenine dinucleotide => 2 proton + L-histidine + Nicotinamide adenine dinucleotide - reduced  (cytosol)
   Genes: SF274771_2477

12. Imidazole Acetaldeyde Dehydrogenase, EC 1.2.1.3
   Water + imidazole-4-acetaldehyde + Nicotinamide adenine dinucleotide => 2 proton + imidazol-4-ylacetate + Nicotinamide adenine dinucleotide - reduced  (cytosol)
   Genes: SF274771_1789

13. iad[c] amidohydrolase, EC 3.5.1.4
   Water + Indole-3-acetamide => indole-3-acetate + Ammonium  (cytosol)
   Genes: SF274771_0333